superpathway of chorismate metabolism in Ligilactobacillus salivarius UCC118
Subsystem of Lactobacillus salivarius UCC118 (Tjmoutinho/Lactobacillus), a genome-scale metabolic model of Ligilactobacillus salivarius UCC118. It holds 3 reactions and 1 gene.
The model file names no subsystems; reactions are grouped by the subsystem or pathway that their identifiers have in BiGG, VMH, KEGG or MetaCyc, so a group may be only a fragment of its pathway.

reaction | equation | compartment | EC | gene rule | PMID
GTP 7,8-8,9-dihydrolase | H2O + GTP => Formate + H+ + 7,8-Dihydroneopterin 3'-triphosphate | cytosol | 3.5.4.16 | 362948_._14_._peg_._1004 | -
1,4-dihydroxy-2-naphthoate octaprenyltransferase | 1-4-Dihydroxy-2-naphthoate + Farnesylfarnesylgeraniol => CO2 + PPi + 2-Demethylmenaquinol 8 | cytosol | 2.5.1.74 | - | -
S-adenosylmethione:2-demthylmenaquinole methyltransferase (menaquinone 8) | S-Adenosyl-L-methionine + 2-Demethylmenaquinol 8 => S-Adenosyl-homocysteine + H+ + Menaquinol 8 | cytosol | 2.1.1.163 | - | -